Path2Models BMID000000142737: Nitrogen metabolism
Organism: Corynebacterium pseudotuberculosis 1/06-A
13 reactions and 10 genes.
The model assigns no subsystems; reactions are grouped by the KEGG pathway of their KEGG reaction, so a group may be only a fragment of its pathway. Arrows are two-way because the pipeline did not curate directions.

reaction | equation | compartment | EC | gene rule | PMID
L-Glutamate:ammonia ligase (ADP-forming) | H(+) + L-glutamine zwitterion + ADP + phosphate <-> NH4(+) + ATP + L-glutamate | intracellular | 6.3.1.2 | Cp106_1428 or Cp106_1445 | -
L-Glutamate:NADP+ oxidoreductase (deaminating) | H2O + NADP(+) + L-glutamate <-> H(+) + NH4(+) + 2-oxoglutarate + NADPH | intracellular | 1.4.1.13, 1.4.1.2, 1.4.1.3, 1.4.1.4 | Cp106_1321 | -
L-glutamate:NAD+ oxidoreductase (deaminating) | H2O + NAD(+) + L-glutamate <-> H(+) + NADH(2-) + NH4(+) + 2-oxoglutarate | intracellular | 1.4.1.2, 1.4.1.3, 1.4.1.4 | Cp106_1321 | -
L-glutamate:NAD+ oxidoreductase (transaminating) | H(+) + NADH(2-) + 2-oxoglutarate + L-glutamine zwitterion <-> NAD(+) + 2 L-glutamate | intracellular | 1.4.1.14 | Cp106_1321 or Cp106_1410 | -
L-Glutamate:NADP+ oxidoreductase (transaminating) | H(+) + 2-oxoglutarate + L-glutamine zwitterion + NADPH <-> NADP(+) + 2 L-glutamate | intracellular | 1.4.1.13 | Cp106_1321 or Cp106_1410 | -
Nitrite reductase (NAD(P)H) | 5 H(+) + nitrite + 3 NADPH <-> NH4(+) + 2 H2O + 3 NADP(+) | intracellular | 1.7.1.4 | Cp106_1807 or Cp106_1808 | -
ammonia:ferricytochrome-c oxidoreductase | 6 H(+) + nitrite + 6 ferrocytochrome c <-> NH4(+) + 2 H2O + 6 ferricytochrome c | intracellular | 1.7.2.2 | Cp106_1807 or Cp106_1808 | -
nitric-oxide:ferricytochrome-c oxidoreductase | H2O + nitric oxide + ferricytochrome c <-> H(+) + nitrite + ferrocytochrome c | intracellular | 1.7.2.1 | Cp106_0545 | -
ethylnitronate:oxygen 2-oxidoreductase (nitrite-forming) | H(+) + nitrite + H2O + flavin mononucleotide + acetaldehyde <-> FMNH2 + nitroethane + dioxygen | intracellular | 1.13.12.16 | Cp106_0684 | -
nitric-oxide:oxidized azurin oxidoreductase | H2O + nitric oxide + an oxidized azurin <-> H(+) + nitrite + a reduced azurin | intracellular | 1.7.2.1 | Cp106_0545 | -
NIRBD-RXN.c | 5 H(+) + 3 NADH(2-) + nitrite <-> NH4(+) + 2 H2O + 3 NAD(+) | intracellular | 1.6.6.-, 1.7.1.4 | Cp106_1807 or Cp106_1808 | -
Ammonia:ferredoxin oxidoreductase | 7 H(+) + nitrite + 6 reduced ferredoxin <-> NH4(+) + 6 oxidized ferredoxin + 2 H2O | intracellular | 1.7.7.1 | Cp106_1807 or Cp106_1808 | -
carbonate hydro-lyase (carbon-dioxide-forming) | H(+) + bicarbonate <-> CO(2) + H2O | intracellular | 1.6.5.4, 4.2.1.1 | Cp106_0566 or Cp106_1726 | -

Genes: Cp106_1321, Cp106_1428, Cp106_1445, Cp106_0684, Cp106_1807, Cp106_1808, Cp106_0545, Cp106_0566, Cp106_1726, Cp106_1410